Path2Models BMID000000141984: C5-Branched dibasic acid metabolism
Organism: Mycobacterium tuberculosis KZN 4207
5 reactions and 15 genes.
The model assigns no subsystems; reactions are grouped by the KEGG pathway of their KEGG reaction, so a group may be only a fragment of its pathway. Arrows are two-way because the pipeline did not curate directions.

- H2O + citraconate(2-) <=> D-erythro-3-methylmalate(2-) in the intracellular. R03898 (EC 4.2.1.35), encoded by TBSG_00988 or TBSG_00989.
- NADH(2-) + CO(2) + 2-oxobutanoate <=> D-erythro-3-methylmalate(2-) + NAD(+) in the intracellular. (2R,3S)-3-methylmalate:NAD+ oxidoreductase (EC 1.1.1.85, 1.1.1.n5), encoded by TBSG_00981.
- H2O + citraconate(2-) <=> D-citramalate(2-) in the intracellular. (R)-2-Methylmalate hydro-lyase (EC 4.2.1.35), encoded by TBSG_00988 or TBSG_00989.
- H(+) + 2 pyruvate <=> CO(2) + 2-acetyllactate in the intracellular. pyruvate:pyruvate acetaldehydetransferase (decarboxylating) (EC 2.2.1.6, 4.1.3.18), encoded by TBSG_00973 or TBSG_00974 or TBSG_02185 or TBSG_03540 or TBSG_03576 or MetaCyc_GH4Y_987_MONOMER or MetaCyc_GH4Y_988_MONOMER or MetaCyc_GH4Y_2215_MONOMER or MetaCyc_GH4Y_3582_MONOMER or MetaCyc_GH4Y_3618_MONOMER.
- CoA + itaconate(2-) + ATP <=> itaconyl-CoA(5-) + ADP + phosphate in the intracellular. Itaconate:CoA ligase (ADP-forming) (EC 6.2.1.5), encoded by TBSG_03057 or TBSG_03058.